Glyoxylate and dicarboxylate metabolism in Rhodobacter capsulatus (strain ATCC BAA-309 / NBRC 16581 / SB1003)
Subsystem of Path2Models BMID000000141391, a genome-scale metabolic model of Rhodobacter capsulatus (strain ATCC BAA-309 / NBRC 16581 / SB1003). It holds 41 reactions and 87 genes.
The model assigns no subsystems; reactions are grouped by the KEGG pathway of their KEGG reaction, so a group may be only a fragment of its pathway. Arrows are two-way because the pipeline did not curate directions.

- H2O + cis-aconitate(3-) <=> isocitrate(3-) in the intracellular. isocitrate hydro-lyase (cis-aconitate-forming) (EC 4.2.1.3), encoded by acnA.
- isocitrate(3-) <=> succinate(2-) + glyoxylate in the intracellular. isocitrate glyoxylate-lyase (succinate-forming) (EC 4.1.3.1), encoded by RCAP_RS16495.
- L-serine + glyoxylate <=> glycine + 3-hydroxypyruvate in the intracellular. L-Serine:glyoxylate aminotransferase (EC 2.6.1.45), encoded by RCAP_RS15370 or glyA or MetaCyc_GJIY_3151_MONOMER.
- (6R)-5,10-methylenetetrahydrofolate + H2O + glycine <=> L-serine + (6S)-5,6,7,8-tetrahydrofolate in the intracellular. 5,10-Methylenetetrahydrofolate:glycine hydroxymethyltransferase (EC 2.1.2.1), encoded by glyA or gcvT or MetaCyc_GJIY_449_MONOMER.
- H2O + 10-formyltetrahydrofolate(2-) <=> H(+) + formate + (6S)-5,6,7,8-tetrahydrofolate in the intracellular. 10-Formyltetrahydrofolate amidohydrolase (EC 3.5.1.10), encoded by purU or MetaCyc_GJIY_2434_MONOMER.
- formate + NAD(+) <=> NADH(2-) + CO(2) in the intracellular. Formate:NAD+ oxidoreductase (EC 1.2.1.2), encoded by RCAP_RS14990 or fdhF or RCAP_RS15005 or RCAP_RS15010 or MetaCyc_GJIY_3073_MONOMER or MetaCyc_GJIY_3075_MONOMER or MetaCyc_GJIY_3076_MONOMER or MetaCyc_GJIY_3077_MONOMER.
- CO(2) + crotonoyl-CoA(4-) + NADPH <=> (2S)-ethylmalonyl-CoA + NADP(+) in the intracellular. ethylmalonyl-CoA:NADP+ oxidoreductase (decarboxylating) (EC 1.3.1.85), encoded by ccrA.
- (2S)-ethylmalonyl-CoA <=> (S)-ethylmalonyl-CoA in the intracellular. (2S)-ethylmalonyl-CoA epimerase (EC 5.1.99.1), encoded by mce.
- (S)-ethylmalonyl-CoA <=> methylsuccinyl-CoA in the intracellular. (2R)-ethylmalonyl-CoA CoA-carbonylmutase, encoded by RCAP_RS16010.
- AH2 + mesaconyl-C1-CoA <=> methylsuccinyl-CoA + an oxidized electron acceptor in the intracellular. methylsuccinyl-CoA:acceptor 2,3-oxidoreductase, encoded by RCAP_RS16335.
- AH2 + glyoxylate <=> glycolate + an oxidized electron acceptor in the intracellular. glycolate:acceptor 2-oxidoreductase (EC 1.1.99.14), encoded by RCAP_RS02650 or RCAP_RS04000 or glcF or RCAP_RS14205 or RCAP_RS14210 or MetaCyc_GJIY_2909_MONOMER or MetaCyc_GJIY_2910_MONOMER or MetaCyc_GJIY_2911_MONOMER.
- hydrogen peroxide + glyoxylate <=> glycolate + dioxygen in the intracellular. Glycolate:oxygen 2-oxidoreductase (EC 1.1.3.-, 1.1.3.15), encoded by glcF or RCAP_RS14205 or RCAP_RS14210 or RCAP_RS02650 or RCAP_RS04000.
- H(+) + NADPH + glyoxylate <=> glycolate + NADP(+) in the intracellular. glycolate:NADP+ oxidoreductase (EC 1.1.1.26, 1.1.1.79), encoded by RCAP_RS04000 or RCAP_RS02650 or glcF or RCAP_RS14205 or RCAP_RS14210.
- H(+) + NADH(2-) + glyoxylate <=> glycolate + NAD(+) in the intracellular. Glycolate:NAD+ oxidoreductase (EC 1.1.1.26, 1.1.1.29, 1.1.1.79), encoded by RCAP_RS02650 or RCAP_RS04000 or glcF or RCAP_RS14205 or RCAP_RS14210 or MetaCyc_GJIY_535_MONOMER or MetaCyc_GJIY_1166_MONOMER.
- H2O + 2-phosphonatoglycolate(3-) <=> glycolate + phosphate in the intracellular. 2-Phosphoglycolate phosphohydrolase (EC 3.1.3.18), encoded by RCAP_RS01705 or RCAP_RS07440 or RCAP_RS09060 or RCAP_RS13035 or MetaCyc_GJIY_343_MONOMER or MetaCyc_GJIY_1526_MONOMER or MetaCyc_GJIY_1851_MONOMER or MetaCyc_GJIY_2397_MONOMER.
- H(+) + NADH(2-) + oxaloacetate <=> NAD(+) + (S)-malate in the intracellular. (S)-malate:NAD+ oxidoreductase (EC 1.1.1.299, 1.1.1.37, 1.1.1.38), encoded by mdh or MetaCyc_GJIY_731_MONOMER.
- H2O + acetyl-CoA(4-) + glyoxylate <=> H(+) + CoA + (S)-malate in the intracellular. acetyl-CoA:glyoxylate C-acetyltransferase (thioester-hydrolysing, carboxymethyl-forming) (EC 2.3.3.9, 4.1.3.2), encoded by RCAP_RS04205 or aceB or MetaCyc_GJIY_852_MONOMER or MetaCyc_GJIY_3381_MONOMER.
- CoA + ATP + (S)-malate <=> (S)-malyl-CoA + ADP + phosphate in the intracellular. (S)-Malate:CoA ligase (ADP-forming) (EC 6.2.1.9), encoded by RCAP_RS03650 or MetaCyc_GJIY_734_MONOMER.
- acetyl-CoA(4-) + glyoxylate <=> (S)-malyl-CoA in the intracellular. (3S)-3-carboxy-3-hydroxypropanoyl-CoA glyoxylate-lyase (acetyl-CoA-forming) (EC 4.1.3.24), encoded by RCAP_RS15635 or MetaCyc_GJIY_3208_MONOMER.
- H(+) + NADH(2-) + 3-hydroxypyruvate <=> D-glycerate + NAD(+) in the intracellular. D-Glycerate:NAD+ 2-oxidoreductase (EC 1.1.1.26, 1.1.1.29, 1.1.1.79, 1.1.1.81), encoded by RCAP_RS04000 or RCAP_RS12950 or RCAP_RS02650.
- H(+) + 3-hydroxypyruvate + NADPH <=> D-glycerate + NADP(+) in the intracellular. D-Glycerate:NADP+ 2-oxidoreductase (EC 1.1.1.79, 1.1.1.81, 1.1.1.92), encoded by RCAP_RS04000 or RCAP_RS12950 or RCAP_RS02650 or MetaCyc_GJIY_2651_MONOMER.
- H(+) + NADH(2-) + 2-hydroxy-3-oxopropanoate <=> D-glycerate + NAD(+) in the intracellular. (R)-Glycerate:NAD+ oxidoreductase (EC 1.1.1.-, 1.1.1.60), encoded by RCAP_RS08950.
- H(+) + 2-hydroxy-3-oxopropanoate + NADPH <=> D-glycerate + NADP(+) in the intracellular. (R)-Glycerate:NADP+ oxidoreductase (EC 1.1.1.60), encoded by RCAP_RS08950 or MetaCyc_GJIY_1829_MONOMER.
- H(+) + acetoacetyl-CoA(4-) + NADPH <=> (R)-3-hydroxybutanoyl-CoA(4-) + NADP(+) in the intracellular. (R)-3-Hydroxybutanoyl-CoA:NADP+ oxidoreductase (EC 1.1.1.36), encoded by phbB.
- H2O + crotonoyl-CoA(4-) <=> (R)-3-hydroxybutanoyl-CoA(4-) in the intracellular. (3R)-3-Hydroxybutanoyl-CoA hydro-lyase (EC 1.1.1.36, 4.2.1.55), encoded by RCAP_RS17490.
- glycine + (6S)-5,6,7,8-tetrahydrofolate + NAD(+) <=> NADH(2-) + CO(2) + NH4(+) + (6R)-5,10-methylenetetrahydrofolate in the intracellular. glycine synthase (EC 1.4.4.2, 1.8.1.4, 2.1.2.10), encoded by gcvH or gcvT or MetaCyc_GJIY_1164_MONOMER.
- H(+) + L-glutamine zwitterion + ADP + phosphate <=> NH4(+) + ATP + L-glutamate in the intracellular. L-Glutamate:ammonia ligase (ADP-forming) (EC 6.3.1.2), encoded by RCAP_RS01930 or RCAP_RS06805 or glnA or RCAP_RS13755 or RCAP_RS13765 or MetaCyc_GJIY_389_MONOMER or MetaCyc_GJIY_1395_MONOMER or MetaCyc_GJIY_1699_MONOMER or MetaCyc_GJIY_2815_MONOMER or MetaCyc_GJIY_2818_MONOMER.
- 2-oxoglutarate + glycine <=> glyoxylate + L-glutamate in the intracellular. Glycine:2-oxoglutarate aminotransferase (EC 2.6.1.4, 2.6.1.44), encoded by RCAP_RS15370.
- formate + L-glutamate <=> N-formyl-L-glutamate(2-) + H2O in the intracellular. N-Formyl-L-glutamate amidohydrolase (EC 3.5.1.68), encoded by MetaCyc_GJIY_3202_MONOMER or MetaCyc_GJIY_3458_MONOMER.
- pyruvate + glyoxylate <=> 4-hydroxy-2-oxoglutarate(2-) in the intracellular. 4-hydroxy-2-oxoglutarate glyoxylate-lyase (pyruvate-forming) (EC 4.1.1.3, 4.1.2.14, 4.1.3.16), encoded by RCAP_RS11920.
- glyoxylate + propionyl-CoA(4-) <=> (2R,3S)-β-methylmalyl-CoA in the intracellular. L-erythro-3-Methylmalyl-CoA glyoxylate-lyase (propanoyl-CoA-forming) (EC 4.1.3.24), encoded by RCAP_RS15635.
- H2O + mesaconyl-C1-CoA <=> (2R,3S)-β-methylmalyl-CoA in the intracellular. R05076, encoded by RCAP_RS03665.
- 2 H(+) + 3-phospho-D-glycerate + 2-phosphonatoglycolate(3-) <=> D-ribulose 1,5-bisphosphate(4-) + dioxygen in the intracellular. D-Ribulose 1,5-bisphosphate oxygenase (EC 4.1.1.-, 4.1.1.39), encoded by RCAP_RS02915 or RCAP_RS02920 or RCAP_RS09075.
- 2 H2O + dioxygen <=> 2 hydrogen peroxide in the intracellular. hydrogen-peroxide:hydrogen-peroxide oxidoreductase (EC 1.11.1.21, 1.11.1.6), encoded by MetaCyc_GJIY_1763_MONOMER.
- 3-hydroxypyruvate <=> 2-hydroxy-3-oxopropanoate in the intracellular. hydroxypyruvate aldose-ketose-isomerase (EC 5.3.1.22), encoded by RCAP_RS02985 or MetaCyc_GJIY_603_MONOMER.
- H2O + cis-aconitate(3-) <=> citrate in the intracellular. citrate hydro-lyase (cis-aconitate-forming) (EC 4.2.1.3, 4.2.1.4), encoded by acnA or MetaCyc_GJIY_2178_MONOMER.
- H2O + acetyl-CoA(4-) + oxaloacetate <=> H(+) + CoA + citrate in the intracellular. acetyl-CoA:oxaloacetate C-acetyltransferase (thioester-hydrolysing) (EC 2.3.3.1, 2.3.3.3, 4.1.3.7), encoded by gltA or MetaCyc_GJIY_2393_MONOMER.
- CoA + acetoacetyl-CoA(4-) <=> 2 acetyl-CoA(4-) in the intracellular. Acetyl-CoA:acetyl-CoA C-acetyltransferase (EC 2.3.1.16, 2.3.1.9), encoded by RCAP_RS02620 or RCAP_RS14790 or RCAP_RS15705 or RCAP_RS17065.
- succinyl-CoA(5-) <=> (R)-methylmalonyl-CoA(5-) in the intracellular. (R)-Methylmalonyl-CoA CoA-carbonylmutase (EC 5.4.99.2), encoded by scpA.
- (R)-methylmalonyl-CoA(5-) <=> (S)-methylmalonyl-CoA(5-) in the intracellular. Methylmalonyl-CoA epimerase (EC 5.1.99.1), encoded by mce.
- H(+) + (S)-methylmalonyl-CoA(5-) + ADP + phosphate <=> ATP + bicarbonate + propionyl-CoA(4-) in the intracellular. Propanoyl-CoA:carbon-dioxide ligase (ADP-forming) (EC 6.4.1.3), encoded by RCAP_RS04540 or RCAP_RS04565.

Genes: acnA, MetaCyc_GJIY_2178_MONOMER, gltA, MetaCyc_GJIY_2393_MONOMER, mdh, MetaCyc_GJIY_731_MONOMER, RCAP_RS02620, RCAP_RS14790, RCAP_RS15705, RCAP_RS17065, RCAP_RS01930, RCAP_RS06805, glnA, RCAP_RS13755, RCAP_RS13765, MetaCyc_GJIY_389_MONOMER, MetaCyc_GJIY_1395_MONOMER, MetaCyc_GJIY_1699_MONOMER, MetaCyc_GJIY_2815_MONOMER, MetaCyc_GJIY_2818_MONOMER, RCAP_RS15370, glyA, MetaCyc_GJIY_3151_MONOMER, gcvT, MetaCyc_GJIY_449_MONOMER, RCAP_RS04000, RCAP_RS12950, RCAP_RS02650, MetaCyc_GJIY_2651_MONOMER, scpA, mce, RCAP_RS04540, RCAP_RS04565, RCAP_RS04205, aceB, MetaCyc_GJIY_852_MONOMER, MetaCyc_GJIY_3381_MONOMER, RCAP_RS02985, MetaCyc_GJIY_603_MONOMER, RCAP_RS11920, RCAP_RS16495, purU, MetaCyc_GJIY_2434_MONOMER, glcF, RCAP_RS14205, RCAP_RS14210, MetaCyc_GJIY_535_MONOMER, MetaCyc_GJIY_1166_MONOMER, RCAP_RS14990, fdhF, RCAP_RS15005, RCAP_RS15010, MetaCyc_GJIY_3073_MONOMER, MetaCyc_GJIY_3075_MONOMER, MetaCyc_GJIY_3076_MONOMER, MetaCyc_GJIY_3077_MONOMER, RCAP_RS08950, MetaCyc_GJIY_1829_MONOMER, RCAP_RS02915, RCAP_RS02920, RCAP_RS09075, RCAP_RS01705, RCAP_RS07440, RCAP_RS09060, RCAP_RS13035, MetaCyc_GJIY_343_MONOMER, MetaCyc_GJIY_1526_MONOMER, MetaCyc_GJIY_1851_MONOMER, MetaCyc_GJIY_2397_MONOMER, phbB, RCAP_RS17490, ccrA, RCAP_RS16010, RCAP_RS16335, RCAP_RS03665, RCAP_RS15635, RCAP_RS03650, MetaCyc_GJIY_734_MONOMER, MetaCyc_GJIY_3208_MONOMER, gcvH, MetaCyc_GJIY_1164_MONOMER, MetaCyc_GJIY_2909_MONOMER, MetaCyc_GJIY_2910_MONOMER, MetaCyc_GJIY_2911_MONOMER, MetaCyc_GJIY_3202_MONOMER, MetaCyc_GJIY_3458_MONOMER, MetaCyc_GJIY_1763_MONOMER